RNA polymerase - Mucilaginibacter sp. PAMC 26640
KEGG pathway mup03020
Organism: Mucilaginibacter sp. PAMC 26640 (Prokaryotes > Bacteria > Bacteroidota > Mucilaginibacter)
Genes are placed on KEGG's reference pathway by orthology. The organism may not use every step.
Class: Genetic Information Processing > Transcription

Genes:
- rpoB (A0256_10070): DNA-directed RNA polymerase subunit beta [K03043; EC 2.7.7.6]
- A0256_10075: DNA-directed RNA polymerase subunit beta' [K03046; EC 2.7.7.6]
- A0256_09420: DNA-directed RNA polymerase subunit alpha [K03040; EC 2.7.7.6]
